Salmonella enterica subsp. enterica serovar Typhimurium str. LT2 (cnapy-org/metabolic-pathway-maps): Transport
Organism: Salmonella enterica subsp. enterica serovar Typhimurium str. LT2
26 reactions and 17 genes.

1. Glycine betaine transport via diffusion (extracellular to periplasm) (GLYBtex_copy1)
   Glycine betaine [extracellular space] <-> Glycine betaine [periplasm]
   Genes: phoE [STM0320] or ompF [STM0999] or ompN [STM1473] or ompC [STM2267]

2. Glycine betaine transport via diffusion (extracellular to periplasm) (GLYBtex_copy2)
   Glycine betaine [extracellular space] <-> Glycine betaine [periplasm]

3. Glycine betaine transport via proton symport (periplasm) (GLYBt2pp)
   Glycine betaine [periplasm] + H+ [periplasm] <-> Glycine betaine [cytosol] + H+ [cytosol]
   Genes: proP [STM4290]

4. Chitobiose transport into periplasm (CHITOBex)
   Chitobiose [extracellular space] -> Chitobiose [periplasm]

5. Chitobiose transport via PTS (CHITOBpts)
   Chitobiose [periplasm] + Phosphoenolpyruvate [cytosol] -> Chitobiose-6-phosphate [cytosol] + Pyruvate [cytosol]
   Genes: ptsH [STM2431] and celA [STM1312] and celC [STM1314] and celB [STM1313] and ptsI [STM2432] Closed in the default model.

6. Nicotinamide riboside transport into periplasm (RNAMtex)
   N Ribosylnicotinamide [extracellular space] -> N Ribosylnicotinamide [periplasm]

7. Nicotinamide riboside transport (RNAMtpp)
   N Ribosylnicotinamide [periplasm] -> N Ribosylnicotinamide [cytosol]
   Genes: pnuC [STM0757]

8. O-antigen unit (O5) translocase (OAO5t3pp)
   H+ [periplasm] + Undecaprenyl diphosphate galactose-rhamnose-mannose-abequose-acetyl [cytosol] -> H+ [cytosol] + Undecaprenyl diphosphate galactose-rhamnose-mannose-abequose-acetyl [periplasm]
   Genes: wzxE [STM3926]

9. O-antigen unit (O5) translocase (OAO5t3ex)
   Undecaprenyl diphosphate galactose-rhamnose-mannose-abequose-acetyl [periplasm] -> Undecaprenyl diphosphate galactose-rhamnose-mannose-abequose-acetyl [extracellular space]

10. Tricarballylate transport into periplasm (TCBt2ex)
   Tricarballylate [extracellular space] -> Tricarballylate [periplasm]

11. Tricarballylate transport in via proton symport (TCBt2pp)
   H+ [periplasm] + Tricarballylate [periplasm] -> H+ [cytosol] + Tricarballylate [cytosol]
   Genes: citA [STM0689]

12. Trithionate transport (TTONtex)
   Trithionate [extracellular space] -> Trithionate [periplasm]

13. L-leucine transport in via sodium symport (LEUt4rpp)
   L-Leucine [periplasm] + Sodium [periplasm] <-> L-Leucine [cytosol] + Sodium [cytosol]
   Genes: brnQ [STM0399]

14. O-antigen translocase (OAO4t3pp)
   Undecaprenyl diphosphate galactose-rhamnose-mannose-abequose [cytosol] -> Undecaprenyl diphosphate galactose-rhamnose-mannose-abequose [periplasm]
   Genes: wzxE [STM3926] Closed in the default model.

15. O-antigen translocase (OAO4t3ex)
   Undecaprenyl diphosphate galactose-rhamnose-mannose-abequose [periplasm] -> Undecaprenyl diphosphate galactose-rhamnose-mannose-abequose [extracellular space] Closed in the default model.

16. Pyridoxal transport via diffusion (extracellular) (PYDXtex)
   Pyridoxal [extracellular space] -> Pyridoxal [periplasm]

17. Pyridoxine transport via diffusion (extracellular) (PYDXNtex)
   Pyridoxine [extracellular space] -> Pyridoxine [periplasm]

18. 4-hydroxy-L-threonine transport (4HTHRtex)
   4-Hydroxy-L-threonine [extracellular space] <-> 4-Hydroxy-L-threonine [periplasm]
   Genes: ompN [STM1473] or phoE [STM0320] or ompF [STM0999] or ompC [STM2267]

19. L-gulonate transport (GULNLtex)
   L-gulonate [extracellular space] <-> L-gulonate [periplasm]
   Genes: ompN [STM1473] or phoE [STM0320] or ompF [STM0999] or ompC [STM2267]

20. 1-deoxy-d-xyluose transport (DXYLUDtex)
   1-deoxy-D-xylulose [extracellular space] <-> 1-deoxy-D-xylulose [periplasm]
   Genes: ompN [STM1473] or phoE [STM0320] or ompF [STM0999] or ompC [STM2267]

21. Myo-inositol transport (INOSTtpp)
   H+ [periplasm] + Myo-Inositol [periplasm] -> H+ [cytosol] + Myo-Inositol [cytosol]

22. Hexadecanoate transport via proton symport (HDCAt2pp)
   H+ [periplasm] + Hexadecanoate (n-C16:0) [periplasm] -> H+ [cytosol] + Hexadecanoate (n-C16:0) [cytosol]
   Genes: fadL [STM2391]

23. Octadecanoate transport via proton symport (OCDCAt2pp)
   H+ [periplasm] + Octadecanoate (n-C18:0) [periplasm] -> H+ [cytosol] + Octadecanoate (n-C18:0) [cytosol]
   Genes: vacJ [STM2392]

24. Octadecenoate transport via proton symport (OCDCEAt2pp)
   H+ [periplasm] + Octadecenoate (n-C18:1) [periplasm] -> H+ [cytosol] + Octadecenoate (n-C18:1) [cytosol]
   Genes: vacJ [STM2392]

25. Tetradecanoate transport via proton symport (TTDCAt2pp)
   H+ [periplasm] + Tetradecanoate (n-C14:0) [periplasm] -> H+ [cytosol] + Tetradecanoate (n-C14:0) [cytosol]
   Genes: yfdC [STM2393]

26. Dodecanoate transport via proton symport (DDCAt2pp)
   Dodecanoate (n-C12:0) [periplasm] + H+ [periplasm] -> Dodecanoate (n-C12:0) [cytosol] + H+ [cytosol]
   Genes: yfdC [STM2393]